Alternate Carbon and Nitrogen source, Amines and Polyamines Metabolism in an organism or community that the file does not name
Subsystem of SRR9274607.asm1 (Gibbons-Lab/2021_microbiome_course_data), a genome-scale metabolic model of an organism or community that the file does not name. It holds 8 reactions and 2 genes.
The model file names no subsystems; reactions are grouped by the subsystem or pathway that their identifiers have in BiGG, VMH, KEGG or MetaCyc, so a group may be only a fragment of its pathway.

reaction | equation | compartment | EC | gene rule | PMID
CHOLSH: CHOLINE-SULFATASE-RXN | Choline sulfate + H2O -> Choline + H+ + Sulfate | cytosol | 3.1.6.6 | k141_1252_15 | -
CRNDH: Carnitine 3 dehydrogenase | L-Carnitine + NAD+ -> 3 dehydrocarnitine + H+ + NADH | cytosol | - | - | -
OCOAT4: 3 oxoacid CoA transferase  Succinyl CoA dehydrocarnitine | 3 dehydrocarnitine + Succinyl-CoA -> 3 dehydrocarnitine coenzyme A + Succinate | cytosol | - | - | -
GLYBACT1r: Glycine betaine CoA C acetyltransferase | CoA + 3 dehydrocarnitine coenzyme A <-> Acetyl-CoA + Glycine betaine coenzyme A | cytosol | - | - | -
GLYBCOAT: Glycine betaine CoA thioesterase | Glycine betaine coenzyme A + H2O -> CoA + Glycine betaine + H+ | cytosol | - | - | -
GBDM: Glycine betaine demethylase | Glycine betaine + H2O + O2 -> N,N-Dimethylglycine + Formaldehyde + Hydrogen peroxide | cytosol | - | - | -
DMGDH2: Dimethylglycine dehydrogenase | N,N-Dimethylglycine + H2O + NAD+ <-> Formaldehyde + H+ + NADH + Sarcosine | cytosol | - | - | -
SARCOX2: Sarcosine oxidase  tetrahydrofolate dependent | O2 + Sarcosine + 5,6,7,8-Tetrahydrofolate -> Glycine + Hydrogen peroxide + 5,10-Methylenetetrahydrofolate | cytosol | - | k141_712_62 | -